Cardiolipin Biosynthesis CL(12:0/a-21:0/i-21:0/i-21:0) (SMP0267000)

Organism: Mus musculus
Category: Metabolite Pathway / Metabolic

Summary:
Cardiolipin (CL) is an important component of the inner mitochondrial membrane where it constitutes about 20% of the total lipid composition. It is essential for the optimal function of numerous enzymes that are involved in mitochondrial energy metabolism (Wikipedia). Cardiolipin biosynthesis occurs mainly in the mitochondria, but there also exists an alternative synthesis route for CDP-diacylglycerol that takes place in the endoplasmic reticulum. This second route may supplement this pathway. All membrane-localized enzymes are coloured dark green in the image. First, dihydroxyacetone phosphate (or glycerone phosphate) from glycolysis is used by the cytosolic enzyme glycerol-3-phosphate dehydrogenase [NAD(+)] to synthesize sn-glycerol 3-phosphate. Second, the mitochondrial outer membrane enzyme glycerol-3-phosphate acyltransferase esterifies an acyl-group to the sn-1 position of sn-glycerol 3-phosphate to form 1-acyl-sn-glycerol 3-phosphate (lysophosphatidic acid or LPA). Third, the enzyme 1-acyl-sn-glycerol-3-phosphate acyltransferase converts LPA into phosphatidic acid (PA or 1,2-diacyl-sn-glycerol 3-phosphate) by esterifying an acyl-group to the sn-2 position of the glycerol backbone. PA is then transferred to the inner mitochondrial membrane to continue cardiolipin synthesis. Fourth, magnesium-dependent phosphatidate cytidylyltransferase catalyzes the conversion of PA into CDP-diacylglycerol. Fifth, CDP-diacylglycerol--glycerol-3-phosphate 3-phosphatidyltransferase synthesizes phosphatidylglycerophosphate (PGP). Sixth, phosphatidylglycerophosphatase and protein-tyrosine phosphatase dephosphorylates PGP to form phosphatidylglycerol (PG). Last, cardiolipin synthase catalyzes the synthesis of cardiolipin by transferring a phosphatidyl group from a second CDP-diacylglycerol to PG. It requires a divalent metal cation cofactor.

References:
PMID 3027100, PMID 3755721, PMID 3015943, PMID 1721057, PMID 16682971, PMID 16141072